Glutamate metabolism in Escherichia coli O10K5LH4 str ATCC 23506
Subsystem of AGORA2 Escherichia coli O10K5LH4 str ATCC 23506, a genome-scale metabolic model of Escherichia coli O10K5LH4 str ATCC 23506, version 2.01. It holds 12 reactions and 22 genes.

1. D-Glutamate hydro-lyase (cyclizing) (GLUHL)
   D-Glutamate <=> 5-Oxo-D-proline + H2O  (cytosol)
   Genes: ECK5_RS03720

2. glutamate racemase (GLUR), EC 5.1.1.3
   D-Glutamate <=> L-glutamate  (cytosol)
   Genes: 1246623.3.4093.peg
   MetaNetX MNXR31606

3. 4-aminobutyrate transaminase (ABTAr), EC 2.6.1.19
   4-Aminobutanoate + 2-Oxoglutarate <=> L-glutamate + Succinic semialdehyde  (cytosol)
   Genes: ECK5_RS03520 or ECK5_RS09205
   MetaNetX MNXR30569

4. L-Alanine Transaminase (ALATA_L), EC 2.6.1.2
   2-Oxoglutarate + L-alanine <=> L-glutamate + Pyruvate  (cytosol)
   Genes: 1246623.3.1426.peg
   Rhea 19456; KEGG R00258; MetaNetX MNXR95698

5. ATP:L-glutamate 1-phosphotransferase (G1PT)
   ATP + L-glutamate + H+ <=> ADP + L-Glutamyl 1-phosphate  (cytosol)
   Genes: WP_000111269.1 or ECK5_RS11730

6. Glutamine Synthetase (GLNS), EC 6.3.1.2
   ATP + L-glutamate + Ammonium => ADP + L-glutamine + H+ + phosphate  (cytosol)
   Genes: 1246623.3.4199_18.peg
   Rhea 16172; KEGG R00253; MetaNetX MNXR100024

7. glutaminase (GLUN), EC 1.4.1.13, 1.4.7.1, 3.5.1.2, 3.5.1.38, 4.3.3.6, 6.3.4.2, 6.3.5.2, 6.3.5.4, 6.3.5.5
   L-glutamine + H2O => L-glutamate + Ammonium  (cytosol)
   Genes: 1246623.3.287.peg or 1246623.3.2930.peg
   Rhea 15892; KEGG R00256; MetaNetX MNXR100030

8. Glutamate Decarboxylase (GLUDC), EC 4.1.1.15
   L-glutamate + H+ => 4-Aminobutanoate + CO2  (cytosol)
   Genes: (ECK5_RS24570 or ECK5_RS24080 or ECK5_RS24795) or (WP_001300904.1 or WP_000978651.1)
   Rhea 17788; KEGG R00261; MetaNetX MNXR95942

9. L-Glutamate:NADP+ oxidoreductase (transaminating) (GLUOX), EC 1.4.1.13
   2 L-glutamate + NADP+ <=> 2-Oxoglutarate + L-glutamine + H+ + NADPH  (cytosol)
   Genes: ECK5_RS12230 and (ECK5_RS03665 or ECK5_RS12225)
   MetaNetX MNXR31609

10. glutamate synthase (NADH2) (GLUSx), EC 1.4.1.13
   2-Oxoglutarate + L-glutamine + H+ + NADH => 2 L-glutamate + NAD+  (cytosol)
   Genes: 1246623.3.2356_1.peg or 1246623.3.2357_2.peg or 1246623.3.4250_2.peg
   MetaNetX MNXR31608

11. 1-pyrroline-5-carboxylate dehydrogenase (P5CD), EC 1.5.1.12
   1-Pyrroline-5-carboxylate + 2 H2O + NAD+ => L-glutamate + H+ + NADH  (cytosol)
   Genes: ECK5_RS02005
   MetaNetX MNXR69619

12. 1-pyrroline-5-carboxylate dehydrogenase (PUTA3), EC 1.5.1.12
   L-Glutamate 5-semialdehyde + H2O + NAD+ => L-glutamate + 2 H+ + NADH  (cytosol)
   Genes: ECK5_RS02005
   MetaNetX MNXR32297